Carbohydrates and related molecules in an organism or community that the file does not name
Subsystem of SRR9275024.asm1 (Gibbons-Lab/2021_microbiome_course_data), a genome-scale metabolic model of an organism or community that the file does not name. It holds 9 reactions and 5 genes.
The model file names no subsystems; reactions are grouped by the subsystem or pathway that their identifiers have in BiGG, VMH, KEGG or MetaCyc, so a group may be only a fragment of its pathway.

1. Aldehyde dehydrogenase  propanal  NAD
   H2O + NAD+ + Propanal => 2 H+ + NADH + Propionate (n-C3:0)  (cytosol)
   Genes: k141_74_48

2. Aldehyde dehydrogenase  aminoacetaldehyde  NAD
   Aminoacetaldehyde C2H5NO + H2O + NAD+ => Glycine + 2 H+ + NADH  (cytosol)
   Genes: k141_74_48

3. Aldehyde dehydrogenase  methylmalonate semialdehyde  NAD
   H2O + S Methylmalonate semialdehyde + NAD+ => 2 H+ + Methylmalonate + NADH  (cytosol)
   Genes: k141_74_48

4. Aldehyde dehydrogenase  hexanal  NAD, EC 1.2.1.3, 1.2.1.36, 1.2.1.48, 1.2.1.5
   H2O + Hexanal + NAD+ => 2 H+ + Hexanoate (n-C6:0) + NADH  (cytosol)
   Genes: k141_74_48

5. Arabinose reductase, EC 1.1.1.2, 1.1.1.21
   L-Arabinose + H+ + NADPH <=> L Arabinitol + NADP+  (cytosol)
   Genes: k141_17_71

6. Alpha N arabinofuranosidase
   Alpha L Arabinan + 3 H2O => 3 L-Arabinose  (extracellular space)
   Genes: k141_49_13

7. Methyl cis aconitase
   2-Methylcitrate <=> Methylisocitrate  (cytosol)

8. Maltodextrin glucosidase  dextrin
   Dextrin + 2 H2O => 2 D-Glucose  (cytosol)
   Genes: k141_65_53

9. Tartrate decarboxylase, EC 4.1.1.73
   H+ + L-tartrate => CO2 + (R)-Glycerate  (cytosol)
   Genes: k141_16_21

Genes: k141_74_48, k141_17_71, k141_49_13, k141_65_53, k141_16_21